Membrane Lipid Metabolism in an organism or community that the file does not name
Subsystem of 867 (emmaatlls/git_repository_emma), a genome-scale metabolic model of an organism or community that the file does not name. It holds 39 reactions and 12 genes.
The model file names no subsystems; reactions are grouped by the subsystem or pathway that their identifiers have in BiGG, VMH, KEGG or MetaCyc, so a group may be only a fragment of its pathway.

1. Acetyl-CoA acyltransferase (hexadecanoyl-CoA), (r)
   3-Oxooctadecanoyl-CoA + Coenzyme A <-> Acetyl-CoA + Palmitoyl-CoA (n-C16:0CoA)  (cytosol)
   Rhea 35279, 35280; MetaNetX MNXR95204

2. Acetyl-CoA C-acetyltransferase, EC 2.3.1.9
   2 Acetyl-CoA <-> Acetoacetyl-CoA + Coenzyme A  (cytosol)
   Genes: NKCLLO_01334 or NKCLLO_01635
   Rhea 21036, 21037; KEGG R00238; MetaNetX MNXR95194

3. 3-hydroxyacyl-CoA dehydrogenase (acetoacetyl-CoA), EC 1.1.1.35
   Acetoacetyl-CoA + H+ + Nicotinamide adenine dinucleotide - reduced <-> (S)-3-Hydroxybutanoyl-CoA + Nicotinamide adenine dinucleotide  (cytosol)
   Genes: NKCLLO_00140
   Rhea 30799, 30800; KEGG R01975; MetaNetX MNXR100541

4. 3-hydroxyacyl-CoA dehydratase (3-hydroxybutanoyl-CoA), EC 4.2.1.150, 4.2.1.17, 4.2.1.55
   (S)-3-Hydroxybutanoyl-CoA <-> Crotonoyl-CoA + H2O  (cytosol)
   Genes: NKCLLO_02904
   Rhea 26558, 26559; KEGG R03026; MetaNetX MNXR97883

5. Acyl-CoA dehydrogenase (butanoyl-CoA)
   Crotonoyl-CoA + Flavin adenine dinucleotide reduced -> Butanoyl-CoA + Flavin adenine dinucleotide oxidized  (cytosol)
   Genes: NKCLLO_02398 or NKCLLO_03429

6. Acetyl-CoA C-acyltransferase (butanoyl-CoA) (r), EC 2.3.1.16, 2.3.1.9
   Acetyl-CoA + Butanoyl-CoA <-> 3-Oxohexanoyl-CoA + Coenzyme A  (cytosol)
   Genes: NKCLLO_01635
   Rhea 31111, 31112; KEGG R01177; MetaNetX MNXR95196

7. 3-hydroxyacyl-CoA dehydrogenase (3-oxohexanoyl-CoA), EC 1.1.1.211, 1.1.1.35
   3-Oxohexanoyl-CoA + H+ + Nicotinamide adenine dinucleotide - reduced <-> (S)-3-Hydroxyhexanoyl-CoA + Nicotinamide adenine dinucleotide  (cytosol)
   Genes: NKCLLO_00140 or NKCLLO_01634
   Rhea 31143, 31144; KEGG R04748; MetaNetX MNXR100543

8. 3-hydroxyacyl-CoA dehydratase (3-hydroxyhexanoyl-CoA), EC 4.2.1.17, 4.2.1.74
   (S)-3-Hydroxyhexanoyl-CoA <-> H2O + Trans-Hex-2-enoyl-CoA  (cytosol)
   Genes: NKCLLO_02904
   Rhea 30547, 30548; KEGG R04749; MetaNetX MNXR97886

9. Acyl-CoA dehydrogenase (hexanoyl-CoA), EC 1.3.99.3
   Flavin adenine dinucleotide oxidized + Hexanoyl-CoA (n-C6:0CoA) <-> Flavin adenine dinucleotide reduced + Trans-Hex-2-enoyl-CoA  (cytosol)
   Genes: NKCLLO_02398
   MetaNetX MNXR95303

10. Acyl-CoA dehydrogenase (butanoyl-CoA), EC 1.3.3.6, 1.3.8.1, 1.3.8.7, 1.3.99.-, 1.3.99.3
   Butanoyl-CoA + Flavin adenine dinucleotide oxidized -> Crotonoyl-CoA + Flavin adenine dinucleotide reduced  (cytosol)
   Genes: NKCLLO_02398
   Rhea 24004, 24005; KEGG R01175; MetaNetX MNXR95302

11. Acetyl-CoA C-acyltransferase (hexanoyl-CoA) (r), EC 2.3.1.9
   Acetyl-CoA + Hexanoyl-CoA (n-C6:0CoA) <-> 3-Oxooctanoyl-CoA + Coenzyme A  (cytosol)
   Genes: NKCLLO_01635
   MetaNetX MNXR95197

12. 3-hydroxyacyl-CoA dehydrogenase (3-oxooctanoyl-CoA), EC 1.1.1.211, 1.1.1.35
   3-Oxooctanoyl-CoA + H+ + Nicotinamide adenine dinucleotide - reduced <-> (S)-3-Hydroxyoctanoyl-CoA + Nicotinamide adenine dinucleotide  (cytosol)
   Genes: NKCLLO_00140 or NKCLLO_01634
   Rhea 31195, 31196; KEGG R04745; MetaNetX MNXR100544

13. 3-hydroxyacyl-CoA dehydratase (3-hydroxyoctanoyl-CoA), EC 4.2.1.17, 4.2.1.74
   (S)-3-Hydroxyoctanoyl-CoA <-> H2O + Trans-Oct-2-enoyl-CoA  (cytosol)
   Genes: NKCLLO_02904
   Rhea 31199, 31200; KEGG R04746; MetaNetX MNXR97888

14. Acyl-CoA dehydrogenase (octanoyl-CoA), EC 1.3.3.6, 1.3.8.7, 1.3.8.8, 1.3.99.-, 1.3.99.3
   Flavin adenine dinucleotide oxidized + Octanoyl-CoA (n-C8:0CoA) <-> Flavin adenine dinucleotide reduced + Trans-Oct-2-enoyl-CoA  (cytosol)
   Genes: NKCLLO_02398
   Rhea 30943, 30944; KEGG R03777; MetaNetX MNXR95304

15. Acetyl-CoA C-acyltransferase (octanoyl-CoA) (r), EC 2.3.1.16, 2.3.1.9
   Acetyl-CoA + Octanoyl-CoA (n-C8:0CoA) <-> 3-Oxodecanoyl-CoA + Coenzyme A  (cytosol)
   Genes: NKCLLO_01635
   Rhea 31087, 31088; KEGG R03778; MetaNetX MNXR95198

16. 3-hydroxyacyl-CoA dehydrogenase (3-oxodecanoyl-CoA), EC 1.1.1.211, 1.1.1.35
   3-Oxodecanoyl-CoA + H+ + Nicotinamide adenine dinucleotide - reduced <-> (S)-3-Hydroxydecanoyl-CoA + Nicotinamide adenine dinucleotide  (cytosol)
   Genes: NKCLLO_00140 or NKCLLO_01634
   Rhea 31187, 31188; KEGG R04743; MetaNetX MNXR100545

17. 3-hydroxyacyl-CoA dehydratase (3-hydroxydecanoyl-CoA), EC 4.2.1.17, 4.2.1.74
   (S)-3-Hydroxydecanoyl-CoA <-> Trans-Dec-2-enoyl-CoA + H2O  (cytosol)
   Genes: NKCLLO_02904
   Rhea 31191, 31192; KEGG R04744; MetaNetX MNXR97889

18. Acyl-CoA dehydrogenase (decanoyl-CoA), EC 1.3.99.3
   Decanoyl-CoA (n-C10:0CoA) + Flavin adenine dinucleotide oxidized <-> Trans-Dec-2-enoyl-CoA + Flavin adenine dinucleotide reduced  (cytosol)
   Genes: NKCLLO_02398
   MetaNetX MNXR95298

19. Acetyl-CoA C-acyltransferase (decanoyl-CoA) (r), EC 2.3.1.9
   Acetyl-CoA + Decanoyl-CoA (n-C10:0CoA) <-> 3-Oxododecanoyl-CoA + Coenzyme A  (cytosol)
   Genes: NKCLLO_01635
   MetaNetX MNXR95199

20. 3-hydroxyacyl-CoA dehydrogenase (3-oxododecanoyl-CoA), EC 1.1.1.211, 1.1.1.35
   3-Oxododecanoyl-CoA + H+ + Nicotinamide adenine dinucleotide - reduced <-> (S)-3-Hydroxydodecanoyl-CoA + Nicotinamide adenine dinucleotide  (cytosol)
   Genes: NKCLLO_00140 or NKCLLO_01634
   Rhea 31179, 31180; KEGG R04741; MetaNetX MNXR100546

21. 3-hydroxyacyl-CoA dehydratase (3-hydroxydodecanoyl-CoA), EC 4.2.1.17, 4.2.1.74
   (S)-3-Hydroxydodecanoyl-CoA <-> Trans-Dodec-2-enoyl-CoA + H2O  (cytosol)
   Genes: NKCLLO_02904
   Rhea 31075, 31076; KEGG R04170; MetaNetX MNXR97890

22. Acyl-CoA dehydrogenase (dodecanoyl-CoA), EC 1.3.3.6, 1.3.8.7, 1.3.8.8, 1.3.99.-, 1.3.99.3
   Dodecanoyl-CoA (n-C12:0CoA) + Flavin adenine dinucleotide oxidized <-> Trans-Dodec-2-enoyl-CoA + Flavin adenine dinucleotide reduced  (cytosol)
   Genes: NKCLLO_02398
   Rhea 31039, 31040; KEGG R03857; MetaNetX MNXR95299

23. Acetyl-CoA C-acyltransferase (tetradecanoyl-CoA) (r), EC 2.3.1.155, 2.3.1.16, 2.3.1.9
   Acetyl-CoA + Tetradecanoyl-CoA (n-C14:0CoA) <-> 3-Oxohexadecanoyl-CoA + Coenzyme A  (cytosol)
   Genes: NKCLLO_01635
   Rhea 18161, 18162; KEGG R03991; MetaNetX MNXR95203

24. 3-hydroxyacyl-CoA dehydrogenase (3-oxohexadecanoyl-CoA), EC 1.1.1.211, 1.1.1.35
   3-Oxohexadecanoyl-CoA + H+ + Nicotinamide adenine dinucleotide - reduced <-> (S)-3-Hydroxyhexadecanoyl-CoA + Nicotinamide adenine dinucleotide  (cytosol)
   Genes: NKCLLO_00140 or NKCLLO_01634
   Rhea 31159, 31160; KEGG R04737; MetaNetX MNXR100548

25. 3-hydroxyacyl-CoA dehydratase (3-hydroxyhexadecanoyl-CoA), EC 4.2.1.17, 4.2.1.74
   (S)-3-Hydroxyhexadecanoyl-CoA <-> H2O + Trans-Hexadec-2-enoyl-CoA  (cytosol)
   Genes: NKCLLO_02904
   Rhea 31163, 31164; KEGG R04738; MetaNetX MNXR97892

26. Acyl-CoA dehydrogenase (hexadecanoyl-CoA), EC 1.3.3.6, 1.3.8.7, 1.3.8.8, 1.3.8.9, 1.3.99.-, 1.3.99.3
   Flavin adenine dinucleotide oxidized + Palmitoyl-CoA (n-C16:0CoA) <-> Flavin adenine dinucleotide reduced + Trans-Hexadec-2-enoyl-CoA  (cytosol)
   Genes: NKCLLO_02398
   Rhea 30747, 30748; KEGG R01279; MetaNetX MNXR95301

27. 3-cis-2-trans-enoyl-CoA isomerase, EC 5.3.3.8
   Hexadecenoyl-CoA (n-C16:1CoA) <-> Trans-Hexadec-2-enoyl-CoA  (cytosol)
   Genes: NKCLLO_02904
   MetaNetX MNXR96941

28. Acetyl-CoA carboxylase, EC 6.4.1.2
   Acetyl-CoA + ATP + Bicarbonate -> ADP + H+ + Malonyl CoA + Phosphate  (cytosol)
   Genes: NKCLLO_01953 or NKCLLO_03418 or (NKCLLO_01953 and NKCLLO_02638) or (NKCLLO_01953 and NKCLLO_02639) or (NKCLLO_01953 and NKCLLO_03418) or (NKCLLO_01953 and NKCLLO_02638 and NKCLLO_02639) or (NKCLLO_01953 and NKCLLO_02638 and NKCLLO_03418) or (NKCLLO_01953 and NKCLLO_02639 and NKCLLO_03418) or (NKCLLO_02638 and NKCLLO_02639 and NKCLLO_03418)
   Rhea 11308, 11309; KEGG R00742; MetaNetX MNXR95219

29. Acetyl-CoA:oxalate CoA-transferase
   Acetyl-CoA + Oxalate <-> Acetate + Oxalyl-CoA  (cytosol)
   Genes: NKCLLO_02485

30. Acyl-CoA dehydrogenase (tetradecanoyl-CoA), EC 1.3.3.6, 1.3.8.7, 1.3.8.8, 1.3.8.9, 1.3.99.-, 1.3.99.3
   Flavin adenine dinucleotide oxidized + Tetradecanoyl-CoA (n-C14:0CoA) <-> Flavin adenine dinucleotide reduced + Trans-Tetradec-2-enoyl-CoA  (cytosol)
   Genes: NKCLLO_02398
   Rhea 28358, 28359; KEGG R03990; MetaNetX MNXR95300

31. 3-cis-2-trans-enoyl-CoA isomerase, EC 5.3.3.8
   Tetradecenoyl-CoA (n-C14:1CoA) <-> Trans-Tetradec-2-enoyl-CoA  (cytosol)
   Genes: NKCLLO_02904
   MetaNetX MNXR96940

32. 3-hydroxyacyl-CoA dehydratase (3-hydroxytetradecanoyl-CoA), EC 4.2.1.17, 4.2.1.74
   (S)-3-Hydroxytetradecanoyl-CoA <-> H2O + Trans-Tetradec-2-enoyl-CoA  (cytosol)
   Genes: NKCLLO_02904
   Rhea 31171, 31172; KEGG R04740; MetaNetX MNXR97891

33. Acyl-CoA dehydrogenase (octadecanoyl-CoA)
   Flavin adenine dinucleotide oxidized + Stearoyl-CoA (n-C18:0CoA) <-> Flavin adenine dinucleotide reduced + Trans-Octadec-2-enoyl-CoA  (cytosol)
   Genes: NKCLLO_02398
   Rhea 40843, 40844; MetaNetX MNXR95317

34. 3-cis-2-trans-enoyl-CoA isomerase, EC 5.3.3.8
   Octadecenoyl-CoA (n-C18:1CoA) <-> Trans-Octadec-2-enoyl-CoA  (cytosol)
   Genes: NKCLLO_02904
   MetaNetX MNXR96942

35. 3-hydroxyacyl-CoA dehydratase (3-hydroxyoctadecanoyl-CoA), EC 4.2.1.134, 4.2.1.17
   (S)-3-Hydroxyoctadecanoyl-CoA <-> H2O + Trans-Octadec-2-enoyl-CoA  (cytosol)
   Genes: NKCLLO_02904
   MetaNetX MNXR97893

36. 3-hydroxyacyl-CoA dehydrogenase (3-oxotetradecanoyl-CoA), EC 1.1.1.211, 1.1.1.35
   3-Oxotetradecanoyl-CoA + H+ + Nicotinamide adenine dinucleotide - reduced <-> (S)-3-Hydroxytetradecanoyl-CoA + Nicotinamide adenine dinucleotide  (cytosol)
   Genes: NKCLLO_00140 or NKCLLO_01634
   Rhea 31167, 31168; KEGG R04739; MetaNetX MNXR100547

37. 3-hydroxyacyl-CoA dehydrogenase (3-oxooctadecanoyl-CoA), peroxisomal, EC 1.1.1.35
   3-Oxooctadecanoyl-CoA + H+ + Nicotinamide adenine dinucleotide - reduced <-> (S)-3-Hydroxyoctadecanoyl-CoA + Nicotinamide adenine dinucleotide  (cytosol)
   Genes: NKCLLO_00140
   MetaNetX MNXR100549

38. 3-hydroxyacyl-CoA dehydrogenase (3-hydroxyacyl-CoA dehydrogenase (3-oxovaleryl-CoA))
   3-Ocopentanoyl-CoA + H+ + Nicotinamide adenine dinucleotide - reduced <-> 3-Hydroxypentoyl-CoA + Nicotinamide adenine dinucleotide  (cytosol)
   Genes: NKCLLO_00140
   MetaNetX MNXR100745

39. 3-hydroxyacyl-CoA dehydratase (3-hydroxypentanoyl-CoA)
   3-Hydroxypentoyl-CoA <-> H2O + Pent-2-enoyl-CoA  (cytosol)
   Genes: NKCLLO_02904
   MetaNetX MNXR105198